EMBL GEMs Alistipes indistinctus YIT 12060: Nitrogen metabolism
Organism: Alistipes indistinctus YIT 12060
3 reactions and 2 genes.
The model file names no subsystems; reactions are grouped by the subsystem or pathway that their identifiers have in BiGG, VMH, KEGG or MetaCyc, so a group may be only a fragment of its pathway.

1. Allantoinase (ALLTN), EC 3.5.2.5
   Allantoin + H2O -> Allantoate + H+  (cytosol)
   Genes: NQ495_RS10630 [WP_009133238_1]

2. GLYCL 2 (GLYCL_2), EC 2.1.2.10
   CO2 + 5,10-Methylenetetrahydrofolate + NADH + Ammonium -> Glycine + NAD+ + 5,6,7,8-Tetrahydrofolate  (cytosol)
   Genes: gcvT [WP_009134146_1]

3. Ureidoglycolate hydrolase (UGLYCH), EC 3.5.3.19
   2 H+ + H2O + (-)-Ureidoglycolate -> CO2 + Glyoxylate + 2 Ammonium  (cytosol)